filtered-Reactions.tbl (DriesClose/Validation-PaRMMoSaHN): guanosine nucleotides degradation I
Organism: an organism or community that the file does not name
17 reactions and 4 genes.

1. Adenosine 5'-monophosphate phosphohydrolase (rxn00132_c0), EC 3.1.3.5
   H2O + AMP => Phosphate + Adenosine  (cytosol)
   Genes: EGBHEG_18525
   KEGG R00183; MetaNetX MNXR102037

2. Cytidine-5'-monophosphate phosphohydrolase (rxn00363_c0), EC 3.1.3.5
   H2O + CMP => Phosphate + Cytidine  (cytosol)
   Genes: EGBHEG_18525
   KEGG R00511; MetaNetX MNXR102034

3. Uridine 5'-monophosphate phosphohydrolase (rxn00708_c0), EC 3.1.3.5
   H2O + UMP => Phosphate + Uridine  (cytosol)
   Genes: EGBHEG_18525
   KEGG R00963; MetaNetX MNXR102032

4. Inosine 5'-monophosphate phosphohydrolase (rxn00831_c0), EC 3.1.3.5
   H2O + IMP => Phosphate + Inosine  (cytosol)
   Genes: EGBHEG_18525
   KEGG R01126; MetaNetX MNXR102030

5. Guanosine 5'-monophosphate phosphohydrolase (rxn00913_c0), EC 3.1.3.5
   H2O + GMP => Phosphate + Guanosine  (cytosol)
   Genes: EGBHEG_18525
   KEGG R01227; MetaNetX MNXR100381

6. Thymidylate 5'-phosphohydrolase (rxn01145_c0), EC 3.1.3.5
   H2O + dTMP => Phosphate + Thymidine  (cytosol)
   Genes: EGBHEG_18525
   KEGG R01569; MetaNetX MNXR102035

7. 2'-Deoxycytidine 5'-monophosphate phosphohydrolase (rxn01218_c0), EC 3.1.3.5
   H2O + dCMP => Phosphate + Deoxycytidine  (cytosol)
   Genes: EGBHEG_18525
   KEGG R01664; MetaNetX MNXR102033

8. hypoxanthine:NAD+ oxidoreductase (rxn01297_c0), EC 1.17.1.4, 1.1.1.204
   H2O + NAD + HYXN <=> H+ + NADH + XAN  (cytosol)
   Genes: EGBHEG_01185 or EGBHEG_01200 or EGBHEG_25115
   KEGG R01768; MetaNetX MNXR100747

9. xanthine:NAD+ oxidoreductase (rxn01522_c0), EC 1.17.1.4, 1.1.1.204
   H2O + NAD + XAN <=> H+ + NADH + Urate  (cytosol)
   Genes: EGBHEG_01185 or EGBHEG_01200 or EGBHEG_25115
   KEGG R02103; MetaNetX MNXR105225

10. 2'-Deoxyguanosine 5'-monophosphate phosphohydrolase (rxn01445_c0), EC 3.1.3.5
   H2O + dGMP => Phosphate + Deoxyguanosine  (cytosol)
   Genes: EGBHEG_18525
   KEGG R01968; MetaNetX MNXR102038

11. 2'-Deoxyadenosine 5'-monophosphate phosphohydrolase (rxn01507_c0), EC 3.1.3.5
   H2O + dAMP => Phosphate + Deoxyadenosine  (cytosol)
   Genes: EGBHEG_18525
   KEGG R02088; MetaNetX MNXR102036

12. 2'-Deoxyuridine 5'-monophosphate phosphohydrolase (rxn01521_c0), EC 3.1.3.5
   H2O + dUMP => Phosphate + Deoxyuridine  (cytosol)
   Genes: EGBHEG_18525
   KEGG R02102; MetaNetX MNXR102028

13. Nicotinamide ribonucleotide phosphohydrolase (rxn01670_c0), EC 3.1.3.5
   H2O + Nicotinamide ribonucleotide => Phosphate + N-Ribosylnicotinamide  (cytosol)
   Genes: EGBHEG_18525
   KEGG R02323; MetaNetX MNXR101970

14. Xanthosine 5'-phosphate phosphohydrolase (rxn01961_c0), EC 3.1.3.5
   H2O + XMP => Phosphate + Xanthosine  (cytosol)
   Genes: EGBHEG_18525
   KEGG R02719; MetaNetX MNXR102029

15. Nicotinate D-ribonucleotide phosphohydrolase (rxn02400_c0), EC 3.1.3.5
   H2O + Nicotinate ribonucleotide => Phosphate + Nicotinate D-ribonucleoside  (cytosol)
   Genes: EGBHEG_18525
   KEGG R03346; MetaNetX MNXR102027

16. 5'-ribonucleotide phosphohydrolase (rxn05050_c0), EC 3.1.3.5
   H2O + 5'-Ribonucleotide => Phosphate + H+ + Ribonucleoside  (cytosol)
   Genes: EGBHEG_18525
   KEGG R07297; MetaNetX MNXR110972

17. 5'-nucleotidase (dIMP) (rxn09010_c0), EC 3.1.3.5
   H2O + dIMP => Phosphate + Deoxyinosine  (cytosol)
   Genes: EGBHEG_18525

Genes: EGBHEG_18525, EGBHEG_01185, EGBHEG_01200, EGBHEG_25115